SRR9220462.asm1 (Gibbons-Lab/2021_microbiome_course_data): Arginine and proline metabolism
Organism: an organism or community that the file does not name
35 reactions and 28 genes.
The model file names no subsystems; reactions are grouped by the subsystem or pathway that their identifiers have in BiGG, VMH, KEGG or MetaCyc, so a group may be only a fragment of its pathway.

1. Acetylornithine deacetylase, EC 3.5.1.14, 3.5.1.16
   N2-Acetyl-L-ornithine + H2O => Acetate + Ornithine  (cytosol)
   Genes: k141_196_8 or k141_248_43

2. Ornithine carbamoyltransferase, EC 2.1.3.3
   Carbamoyl phosphate + Ornithine <=> L-Citrulline + H+ + Phosphate  (cytosol)
   Genes: k141_148_28

3. Argininosuccinate synthase, EC 6.3.4.5
   L-Aspartate + ATP + L-Citrulline => AMP + N(omega)-(L-Arginino)succinate + H+ + Diphosphate  (cytosol)
   Genes: k141_196_6 or k141_402_11

4. Argininosuccinate lyase, EC 4.3.2.1
   N(omega)-(L-Arginino)succinate <=> L-Arginine + Fumarate  (cytosol)
   Genes: k141_402_11

5. Arginine decarboxylase, EC 4.1.1.19
   L-Arginine + H+ => Agmatine + CO2  (cytosol)
   Genes: k141_239_39 or k141_281_12

6. Arginine racemase
   L-Arginine <=> D-Arginine  (cytosol)
   Genes: k141_363_96

7. L Arginine pyruvate transaminase, EC 2.6.1.84
   L-Arginine + Pyruvate <=> 2-Oxoarginine + L-Alanine  (cytosol)
   Genes: k141_11_57

8. Ornithine carbamoyltransferase  catabolic
   L-Citrulline + H+ + Phosphate => Carbamoyl phosphate + Ornithine  (cytosol)
   Genes: k141_148_28

9. Ornithine Decarboxylase, EC 4.1.1.17
   H+ + Ornithine => CO2 + Putrescine  (cytosol)
   Genes: k141_281_12

10. Putrescine acetyltransferase, EC 2.3.1.57
   Acetyl-CoA + Putrescine => N Acetylputrescine + CoA + H+  (cytosol)
   Genes: k141_57_20

11. N acetylputrescine oxygen oxireductase  deaminating, EC 1.4.3.4
   N Acetylputrescine + H2O + O2 => Hydrogen peroxide + N4 Acetylaminobutanal + Ammonium  (cytosol)

12. N4 AcetylaminobutanalNAD oxidoreductase, EC 1.2.1.3
   H2O + N4 Acetylaminobutanal + NAD+ => 4 Acetamidobutanoate + 2 H+ + NADH  (cytosol)
   Genes: k141_183_42

13. Putrescine Transaminase, EC 2.6.1.29, 2.6.1.82
   2-Oxoglutarate + Putrescine => 4-Aminobutanal + L-Glutamate  (cytosol)
   Genes: k141_156_1

14. Aminobutyraldehyde dehydrogenase, EC 1.2.1.-, 1.2.1.19, 1.2.1.3
   4-Aminobutanal + H2O + NAD+ => 4-Aminobutanoate + 2 H+ + NADH  (cytosol)
   Genes: k141_183_42

15. 4-aminobutyrate transaminase, EC 2.6.1.19
   4-Aminobutanoate + 2-Oxoglutarate => L-Glutamate + Succinic semialdehyde  (cytosol)
   Genes: k141_156_1 or k141_196_10 or k141_299_17

16. N-acetylglutamate synthase, EC 2.3.1.1
   Acetyl-CoA + L-Glutamate => N-Acetyl-L-glutamate + CoA + H+  (cytosol)
   Genes: k141_196_8

17. Acetylglutamate kinase, EC 2.7.2.8
   N-Acetyl-L-glutamate + ATP => N-Acetyl-L-glutamyl 5-phosphate + ADP  (cytosol)
   Genes: k141_196_9

18. N-acetyl-g-glutamyl-phosphate reductase, EC 1.2.1.38
   N-Acetyl-L-glutamate 5-semialdehyde + NADP+ + Phosphate <=> N-Acetyl-L-glutamyl 5-phosphate + H+ + NADPH  (cytosol)
   Genes: k141_196_7

19. Acetylornithine transaminase, EC 2.6.1.11
   N2-Acetyl-L-ornithine + 2-Oxoglutarate <=> N-Acetyl-L-glutamate 5-semialdehyde + L-Glutamate  (cytosol)
   Genes: k141_124_2 or k141_196_10 or k141_299_17

20. Glutamate 5-kinase, EC 2.7.2.11
   ATP + L-Glutamate => ADP + L-Glutamate 5-phosphate  (cytosol)
   Genes: k141_225_14 or k141_225_17

21. Glutamate-5-semialdehyde dehydrogenase, EC 1.2.1.41
   L-Glutamate 5-phosphate + H+ + NADPH => L-Glutamate 5-semialdehyde + NADP+ + Phosphate  (cytosol)
   Genes: k141_225_14

22. L-glutamate 5-semialdehyde dehydratase (spontaneous)
   L-Glutamate 5-semialdehyde => 1-Pyrroline-5-carboxylate + H2O + H+  (cytosol)
   Genes: none (spontaneous)

23. 1-pyrroline-5-carboxylate dehydrogenase, EC 1.2.1.88, 1.5.1.12
   1-Pyrroline-5-carboxylate + 2 H2O + NAD+ => L-Glutamate + H+ + NADH  (cytosol)
   Genes: k141_101_12

24. Ornithine transaminase, EC 2.6.1.13
   2-Oxoglutarate + Ornithine <=> L-Glutamate 5-semialdehyde + L-Glutamate  (cytosol)
   Genes: k141_124_2 or k141_196_10

25. Pyrroline-5-carboxylate reductase, EC 1.5.1.2
   1-Pyrroline-5-carboxylate + 2 H+ + NADPH => NADP+ + L-Proline  (cytosol)
   Genes: k141_114_21

26. Pyrroline-5-carboxylate reductase(nadh), EC 1.5.1.2, 1.5.99.8
   1-Pyrroline-5-carboxylate + 2 H+ + NADH => NAD+ + L-Proline  (cytosol)
   Genes: k141_114_21

27. Glutamate 5 semialdehyde dehydrogenase, EC 1.2.1.41
   L-Glutamate 5-phosphate + H+ + NADH => L-Glutamate 5-semialdehyde + NAD+ + Phosphate  (cytosol)
   Genes: k141_225_14

28. Succinate-semialdehyde dehydrogenase (NAD), EC 1.2.1.16, 1.2.1.24
   H2O + NAD+ + Succinic semialdehyde => 2 H+ + NADH + Succinate  (cytosol)
   Genes: k141_11_44

29. Succinate-semialdehyde dehydrogenase (NADP), EC 1.2.1.16, 1.2.1.79
   H2O + NADP+ + Succinic semialdehyde => 2 H+ + NADPH + Succinate  (cytosol)
   Genes: k141_11_44

30. Aminopeptidase (pro-gly)
   H2O + L-Prolinylglycine => Glycine + L-Proline  (cytosol)
   Genes: k141_380_7

31. Carbamoyl-phosphate synthase (glutamine-hydrolysing), EC 6.3.5.5
   2 ATP + L-Glutamine + H2O + Bicarbonate => 2 ADP + Carbamoyl phosphate + L-Glutamate + 2 H+ + Phosphate  (cytosol)
   Genes: k141_232_18 or k141_273_10 or k141_273_9 or (k141_273_10 and k141_273_9)

32. L erythro 4 Hydroxyglutamate2 oxoglutarate aminotransferase, EC 2.6.1.23
   2-Oxoglutarate + L erythro 4 Hydroxyglutamate => 4 Hydroxy 2 oxoglutarate + L-Glutamate  (cytosol)
   Genes: k141_11_57 or k141_331_16 or k141_81_1

33. L hydroxyproline reductase  NADP, EC 1.5.1.12, 1.5.1.2
   L 1 Pyrroline 3 hydroxy 5 carboxylate + 2 H+ + NADPH <=> Trans 4 Hydroxy L proline + NADP+  (cytosol)
   Genes: k141_114_21

34. Trans-4-Hydroxy-L-proline:NAD+ 5-oxidoreductase Arginine and proline metabolism EC:1.5.1.2, EC 1.5.1.12
   Trans 4 Hydroxy L proline + NAD+ <=> L 1 Pyrroline 3 hydroxy 5 carboxylate + 2 H+ + NADH  (cytosol)
   Genes: k141_114_21

35. L-1-pyrroline-3-hydroxy-5-carboxylate dehydrogenase, EC 1.2.1.88, 1.5.1.12
   L 1 Pyrroline 3 hydroxy 5 carboxylate + 2 H2O + NAD+ => L erythro 4 Hydroxyglutamate + H+ + NADH  (cytosol)